Transport [c, n] in Saccharomyces cerevisiae S288C
Subsystem of The Consensus Genome-Scale Metabolic Model of Yeast (hongzhonglu/digital_cell_course), a genome-scale metabolic model of Saccharomyces cerevisiae S288C. It holds 49 reactions.

1. 1D-myo-inositol 1,3,4,5,6-pentakisphosphate diffusion
   myo-inositol 1,3,4,5,6-pentakisphosphate [cytoplasm] <=> myo-inositol 1,3,4,5,6-pentakisphosphate [nucleus]
   MetaNetX MNXR125284

2. 2-oxoglutarate transport
   2-oxoglutarate [cytoplasm] <=> 2-oxoglutarate [nucleus]
   MetaNetX MNXR95663

3. acetate transport
   acetate [cytoplasm] <=> acetate [nucleus]
   MetaNetX MNXR95431

4. acetyl-CoA transport
   acetyl-CoA [cytoplasm] <=> acetyl-CoA [nucleus]
   MetaNetX MNXR95223

5. ADP transport
   ADP [cytoplasm] <=> ADP [nucleus]
   MetaNetX MNXR95484

6. AMP transport
   AMP [nucleus] <=> AMP [cytoplasm]
   MetaNetX MNXR95830

7. ATP diffusion
   ATP [cytoplasm] <=> ATP [nucleus]
   MetaNetX MNXR96140

8. bicarbonate transport
   bicarbonate [cytoplasm] <=> bicarbonate [nucleus]
   MetaNetX MNXR100484

9. CDP transport
   CDP [cytoplasm] <=> CDP [nucleus]
   MetaNetX MNXR96562

10. CO2 transport
   carbon dioxide [nucleus] <=> carbon dioxide [cytoplasm]
   MetaNetX MNXR96810

11. coenzyme A transport
   coenzyme A [cytoplasm] <=> coenzyme A [nucleus]
   MetaNetX MNXR96815

12. dADP transport
   dADP [cytoplasm] <=> dADP [nucleus]
   MetaNetX MNXR97082

13. dCDP transport
   dCDP [cytoplasm] <=> dCDP [nucleus]
   MetaNetX MNXR97182

14. deamino-NAD+ diffusion
   deamido-NAD(+) [cytoplasm] <=> deamido-NAD(+) [nucleus]
   MetaNetX MNXR97625

15. dGDP transport
   dGDP [cytoplasm] <=> dGDP [nucleus]
   MetaNetX MNXR97314

16. dUDP diffusion
   dUDP [cytoplasm] <=> dUDP [nucleus]
   MetaNetX MNXR97812

17. dUMP transport
   dUMP [cytoplasm] <=> dUMP [nucleus]
   MetaNetX MNXR97813

18. GDP transport
   GDP [cytoplasm] <=> GDP [nucleus]
   MetaNetX MNXR100096

19. H+ diffusion
   H+ [cytoplasm] <=> H+ [nucleus]
   MetaNetX MNXR100765

20. hydrogen peroxide transport
   hydrogen peroxide [cytoplasm] <=> hydrogen peroxide [nucleus]
   MetaNetX MNXR98640

21. inositol hexakisphosphate transport
   myo-inositol hexakisphosphate [cytoplasm] <=> myo-inositol hexakisphosphate [nucleus]
   MetaNetX MNXR101585

22. L-glutamate transport
   L-glutamate [cytoplasm] <=> L-glutamate [nucleus]
   MetaNetX MNXR100301

23. L-glutamine transport
   L-glutamine [cytoplasm] <=> L-glutamine [nucleus]
   MetaNetX MNXR100259

24. nicotinamide diffusion
   nicotinamide [cytoplasm] <=> nicotinamide [nucleus]
   MetaNetX MNXR101918

25. NMN transport
   NMN [cytoplasm] <=> NMN [nucleus]
   MetaNetX MNXR101972

26. UMP transport
   UMP [cytoplasm] <=> UMP [nucleus]
   MetaNetX MNXR105127

27. water diffusion
   H2O [cytoplasm] <=> H2O [nucleus]
   MetaNetX MNXR98641

28. 1-phosphatidyl-1D-myo-inositol 4,5-bisphosphate (1-16:0, 2-16:1) transport, nucleus-cytoplasm
   1-phosphatidyl-1D-myo-inositol 4,5-bisphosphate (1-16:0, 2-16:1) [nucleus] <=> 1-phosphatidyl-1D-myo-inositol 4,5-bisphosphate (1-16:0, 2-16:1) [cytoplasm]

29. 1-phosphatidyl-1D-myo-inositol 4,5-bisphosphate (1-16:1, 2-16:1) transport, nucleus-cytoplasm
   1-phosphatidyl-1D-myo-inositol 4,5-bisphosphate (1-16:1, 2-16:1) [nucleus] <=> 1-phosphatidyl-1D-myo-inositol 4,5-bisphosphate (1-16:1, 2-16:1) [cytoplasm]

30. 1-phosphatidyl-1D-myo-inositol 4,5-bisphosphate (1-18:0, 2-16:1) transport, nucleus-cytoplasm
   1-phosphatidyl-1D-myo-inositol 4,5-bisphosphate (1-18:0, 2-16:1) [nucleus] <=> 1-phosphatidyl-1D-myo-inositol 4,5-bisphosphate (1-18:0, 2-16:1) [cytoplasm]

31. 1-phosphatidyl-1D-myo-inositol 4,5-bisphosphate (1-18:1, 2-16:1) transport, nucleus-cytoplasm
   1-phosphatidyl-1D-myo-inositol 4,5-bisphosphate (1-18:1, 2-16:1) [nucleus] <=> 1-phosphatidyl-1D-myo-inositol 4,5-bisphosphate (1-18:1, 2-16:1) [cytoplasm]

32. 1-phosphatidyl-1D-myo-inositol 4,5-bisphosphate (1-16:0, 2-18:1) transport, nucleus-cytoplasm
   1-phosphatidyl-1D-myo-inositol 4,5-bisphosphate (1-16:0, 2-18:1) [nucleus] <=> 1-phosphatidyl-1D-myo-inositol 4,5-bisphosphate (1-16:0, 2-18:1) [cytoplasm]

33. 1-phosphatidyl-1D-myo-inositol 4,5-bisphosphate (1-16:1, 2-18:1) transport, nucleus-cytoplasm
   1-phosphatidyl-1D-myo-inositol 4,5-bisphosphate (1-16:1, 2-18:1) [nucleus] <=> 1-phosphatidyl-1D-myo-inositol 4,5-bisphosphate (1-16:1, 2-18:1) [cytoplasm]

34. 1-phosphatidyl-1D-myo-inositol 4,5-bisphosphate (1-18:0, 2-18:1) transport, nucleus-cytoplasm
   1-phosphatidyl-1D-myo-inositol 4,5-bisphosphate (1-18:0, 2-18:1) [nucleus] <=> 1-phosphatidyl-1D-myo-inositol 4,5-bisphosphate (1-18:0, 2-18:1) [cytoplasm]

35. 1-phosphatidyl-1D-myo-inositol 4,5-bisphosphate (1-18:1, 2-18:1) transport, nucleus-cytoplasm
   1-phosphatidyl-1D-myo-inositol 4,5-bisphosphate (1-18:1, 2-18:1) [nucleus] <=> 1-phosphatidyl-1D-myo-inositol 4,5-bisphosphate (1-18:1, 2-18:1) [cytoplasm]

36. diglyceride (1-16:0, 2-16:1) transport, nucleus-cytoplasm
   diglyceride (1-16:0, 2-16:1) [nucleus] <=> diglyceride (1-16:0, 2-16:1) [cytoplasm]

37. diglyceride (1-16:1, 2-16:1) transport, nucleus-cytoplasm
   diglyceride (1-16:1, 2-16:1) [nucleus] <=> diglyceride (1-16:1, 2-16:1) [cytoplasm]

38. diglyceride (1-18:0, 2-16:1) transport, nucleus-cytoplasm
   diglyceride (1-18:0, 2-16:1) [nucleus] <=> diglyceride (1-18:0, 2-16:1) [cytoplasm]

39. diglyceride (1-18:1, 2-16:1) transport, nucleus-cytoplasm
   diglyceride (1-18:1, 2-16:1) [nucleus] <=> diglyceride (1-18:1, 2-16:1) [cytoplasm]

40. diglyceride (1-16:0, 2-18:1) transport, nucleus-cytoplasm
   diglyceride (1-16:0, 2-18:1) [nucleus] <=> diglyceride (1-16:0, 2-18:1) [cytoplasm]

41. diglyceride (1-16:1, 2-18:1) transport, nucleus-cytoplasm
   diglyceride (1-16:1, 2-18:1) [nucleus] <=> diglyceride (1-16:1, 2-18:1) [cytoplasm]

42. diglyceride (1-18:0, 2-18:1) transport, nucleus-cytoplasm
   diglyceride (1-18:0, 2-18:1) [nucleus] <=> diglyceride (1-18:0, 2-18:1) [cytoplasm]

43. diglyceride (1-18:1, 2-18:1) transport, nucleus-cytoplasm
   diglyceride (1-18:1, 2-18:1) [nucleus] <=> diglyceride (1-18:1, 2-18:1) [cytoplasm]

44. ADP-ribose transport
   ADP-ribose [cytoplasm] <=> ADP-ribose [nucleus]
   MetaNetX MNXR95481
   Note: added after Gapfilling (PR #185); unknown transporter

45. UDP transport
   UDP [cytoplasm] <=> UDP [nucleus]
   MetaNetX MNXR105076
   Note: added after Gapfilling (PR #185); unknown transporter

46. TRX1 disulphide transport
   TRX1 disulphide [cytoplasm] <=> TRX1 disulphide [nucleus]
   MetaNetX MNXR104921
   Note: added after Gapfilling (PR #185); seed:rxn13406; unknown transporter

47. (R)-acetoin transport
   (R)-acetoin [cytoplasm] + H+ [cytoplasm] <=> H+ [nucleus] + (R)-acetoin [nucleus]
   MetaNetX MNXR95426
   Note: added after Gapfilling (PR #185); unknown transporter

48. S-adenosyl-L-methionine transport
   S-adenosyl-L-methionine [cytoplasm] <=> S-adenosyl-L-methionine [nucleus]
   MetaNetX MNXR95809
   Note: added after Gapfilling (PR #185); seed:rxn09784;unknown transporter

49. polyphosphate transport, c-n
   H+ [cytoplasm] + polyphosphate [cytoplasm] <=> H+ [nucleus] + polyphosphate [nucleus]
   Note: Volatile esters and polyphosphate curation (PR #337)